One subsystem of AGORA2 Bacillus subtilis subsp subtilis str BAB 1, a genome-scale metabolic model of Bacillus subtilis subsp subtilis str BAB 1, version 2.01: 19 reactions and 15 genes.

reaction | equation | compartment | EC | gene rule | PMID
aconitase (half-reaction A, Citrate hydro-lyase) | Citrate <-> cis-Aconitate + H2O | cytosol | 4.2.1.3 | I653_RS09355 and I653_RS09355 | -
aconitase (half-reaction B, Isocitrate hydro-lyase) | cis-Aconitate + H2O <-> Isocitrate | cytosol | 4.2.1.3 | I653_RS09355 and I653_RS09355 | -
isocitrate dehydrogenase NAD irreversible | Isocitrate + NAD+ -> 2-Oxoglutarate + CO2 + NADH | cytosol | - | - | -
isocitrate dehydrogenase (NADP) | Isocitrate + NADP+ <-> 2-Oxoglutarate + CO2 + NADPH | cytosol | 1.1.1.42 | - | -
2-oxoglutarate dehydrogenase | 2-Oxoglutarate + H+ + Thiamine diphosphate -> 3-Carboxy-1-hydroxypropyl-ThPP + CO2 | cytosol | 1.2.4.2 | I653_RS10025 | -
3-Carboxy-1-hydroxypropyl-ThPP:lipoamide | 3-Carboxy-1-hydroxypropyl-ThPP + lipoamide <-> S-Succinyldihydrolipoamide + Thiamine diphosphate | cytosol | 1.2.4.2 | I653_RS10025 | -
Citrate Lyase | Citrate -> Acetate + Oxaloacetate | cytosol | 4.1.3.6 | - | -
Malate Dehydrogenase | L-malate + NAD+ <-> H+ + NADH + Oxaloacetate | cytosol | 1.1.1.299, 1.1.1.37 | I653_RS13705 | -
Oxaloacetate synthase, reversible | Citrate + CoA + H+ <-> Acetyl-CoA + H2O + Oxaloacetate | cytosol | 2.3.3.1, 2.3.3.3, 4.1.3.7 | I653_RS13715 or I653_RS04970 | -
phosphoenolpyruvate carboxykinase | ATP + Oxaloacetate <-> ADP + CO2 + Phosphoenolpyruvate | cytosol | 4.1.1.49 | I653_RS14415 | -
succinate dehyrdogenase | FADH2 + Ubiquinone-8 <-> FAD + Ubiquinol-8 | cytosol | 1.3.99.1 | (I653_RS13365 and I653_RS13370) or I653_RS13375 | -
fumarate reductase | Fumarate + Menaquinol 8 -> Menaquinone 8 + Succinate | cytosol | 1.3.99.1 | I653_RS13370 or unknown genes and I653_RS13375 and unknown gene) or (I653_RS13370 and I653_RS13365) | -
succinate dehydrogenase | FAD + Succinate <-> FADH2 + Fumarate | cytosol | 1.3.5.2 | I653_RS13375 and I653_RS13365 and I653_RS13370 | -
fumarate reductase | 2-Demethylmenaquinol 8 + Fumarate -> 2-Demethylmenaquinone 8 + Succinate | cytosol | 1.3.99.1 | I653_RS13370 or unknown genes and I653_RS13375 and unknown gene) or (I653_RS13370 and I653_RS13365) | -
succinate dehydrogenase (irreversible) | Ubiquinone-8 + Succinate -> Fumarate + Ubiquinol-8 | cytosol | 1.3.5.2 | I653_RS13370 or unknown genes and I653_RS13375 and unknown gene) or (I653_RS13370 and I653_RS13365) | -
Fumarase | Fumarate + H2O <-> L-malate | cytosol | 4.2.1.2 | I653_RS15805 | -
malic enzyme (NAD) | L-malate + NAD+ -> CO2 + NADH + Pyruvate | cytosol | 1.1.1.38 | I653_RS14085 or I653_RS17910 | -
succinyl-CoA synthetase (ADP-forming) | ATP + CoA + Succinate <-> ADP + phosphate + Succinyl-CoA | cytosol | 6.2.1.5 | I653_RS08335 and I653_RS08330 | -
succinyl-CoA:enzyme N6-(dihydrolipoyl)lysine S-succinyltransferase, irreversible | dihydrolipoamide + Succinyl-CoA -> S-Succinyldihydrolipoamide + CoA | cytosol | - | I653_RS10020 | -

Genes: I653_RS10025, I653_RS09355, I653_RS13370, I653_RS13375, I653_RS13365, I653_RS15805, I653_RS13705, I653_RS14085, I653_RS17910, I653_RS13715, I653_RS04970, I653_RS14415, I653_RS08335, I653_RS08330, I653_RS10020

Subsystem: Citric acid cycle